Metabolite Repair in an organism or community that the file does not name
Subsystem of SRR9275225.asm1 (Gibbons-Lab/2021_microbiome_course_data), a genome-scale metabolic model of an organism or community that the file does not name. It holds 8 reactions and 1 gene.
The model file names no subsystems; reactions are grouped by the subsystem or pathway that their identifiers have in BiGG, VMH, KEGG or MetaCyc, so a group may be only a fragment of its pathway.

- H2O + Nicotinamide adenine dinucleotide - reduced => (R)-NADHX in the cytosol. NADH hydratase, encoded by k141_72_119 (can also be spontaneous).
- Adenosine 5'-(3-{5-[(2S)-5-carbamoyl-2-hydroxy-3,4-dihydropyridin-1-yl]-5-deoxy-?-D-ribofuranosyl} dihydrogen diphosphate) <=> (R)-NADHX in the cytosol. NADHX epimerase, no gene assigned.
- H2O + Nicotinamide adenine dinucleotide - reduced => Adenosine 5'-(3-{5-[(2S)-5-carbamoyl-2-hydroxy-3,4-dihydropyridin-1-yl]-5-deoxy-?-D-ribofuranosyl} dihydrogen diphosphate) in the cytosol. NADH hydratase, encoded by k141_72_119 (can also be spontaneous).
- ADP + Adenosine 5'-(3-{5-[(2S)-5-carbamoyl-2-hydroxy-3,4-dihydropyridin-1-yl]-5-deoxy-?-D-ribofuranosyl} dihydrogen diphosphate) => AMP + H+ + Nicotinamide adenine dinucleotide - reduced + Phosphate in the cytosol. NADHX dehydratase, no gene assigned.
- H2O + Nicotinamide adenine dinucleotide phosphate - reduced => (R)-NADPHX in the cytosol. NADPH hydratase, encoded by k141_72_119 (can also be spontaneous).
- (R)-NADPHX <=> (S)-NADPHX in the cytosol. NADPHX epimerase, no gene assigned.
- ADP + (S)-NADPHX => AMP + H+ + Nicotinamide adenine dinucleotide phosphate - reduced + Phosphate in the cytosol. NADPHX dehydratase, no gene assigned.
- H2O + Nicotinamide adenine dinucleotide phosphate - reduced => (S)-NADPHX in the cytosol. NADPH hydratase, encoded by k141_72_119 (can also be spontaneous).